Biotin metabolism in Aggregatibacter actinomycetemcomitans
Subsystem of KBase model GCF_001594265.1, a genome-scale metabolic model of Aggregatibacter actinomycetemcomitans. It holds 3 reactions and 4 genes.
The model file names no subsystems; reactions are grouped by the subsystem or pathway that their identifiers have in BiGG, VMH, KEGG or MetaCyc, so a group may be only a fragment of its pathway.

- L-Alanine + H+ + Pimeloyl-CoA => CoA + CO2 + 8-Amino-7-oxononanoate in the cytosol. 6-Carboxyhexanoyl-CoA:L-alanine C-carboxyhexanoyltransferase (decarboxylating) (EC 2.3.1.47), encoded by ACT75_RS05815.
- S-Adenosyl-L-methionine + 8-Amino-7-oxononanoate <=> 7-8-Diaminononanoate + S-Adenosyl-4-methylthio-2-oxobutanoate in the cytosol. S-Adenosyl-L-methionine:8-amino-7-oxononanoate aminotransferase (EC 2.6.1.62), encoded by ACT75_RS05810.
- ATP + CO2 + 7-8-Diaminononanoate => ADP + Phosphate + 3 H+ + Dethiobiotin in the cytosol. 7,8-Diaminononanoate:carbon-dioxide cyclo-ligase (EC 6.3.3.3), encoded by ACT75_RS11330 and ACT75_RS05830.